# Metabolic pathways - Vibrio parahaemolyticus UCM-V493 (part 6 of 9)
KEGG pathway vph01100
Organism: Vibrio parahaemolyticus UCM-V493 (Prokaryotes > Bacteria > other Gammaproteobacteria > Vibrio)
Genes are placed on KEGG's reference pathway by orthology. The organism may not use every step.

Further reactions
- 3-Hydroxypropionyl-CoA <=> Propenoyl-CoA. 3-Hydroxypropionyl-CoA <=> Propenoyl-CoA + H2O (R03045, EC 4.2.1.17). Catalysed by 3-hydroxyacyl-CoA dehydrogenase / enoyl-CoA hydratase / 3-hydroxybutyryl-CoA epimerase: VPUCM_2296; 3-hydroxyacyl-CoA dehydrogenase / enoyl-CoA hydratase / 3-hydroxybutyryl-CoA epimerase / enoyl-CoA isomerase: VPUCM_0029.
- Propenoyl-CoA <=> Propanoyl-CoA. Propanoyl-CoA + NADP+ <=> Propenoyl-CoA + NADPH + H+ (R00919, EC 1.3.1.-). Catalysed by acrylyl-CoA reductase (NADPH): VPUCM_0027.
- Acetaldehyde <=> Acetyl-CoA. Acetaldehyde + CoA + NAD+ <=> Acetyl-CoA + NADH + H+ (R00228, EC 1.2.1.10). Catalysed by acetaldehyde dehydrogenase / alcohol dehydrogenase: VPUCM_2224.
- 3-Oxo-OPC8-CoA <=> OPC6-CoA. OPC6-CoA + Acetyl-CoA <=> CoA + 3-Oxo-OPC8-CoA (R07891, EC 2.3.1.16). Catalysed by acetyl-CoA acyltransferase: VPUCM_0028, VPUCM_2297.
- 3-Oxo-OPC6-CoA <=> OPC4-CoA. OPC4-CoA + Acetyl-CoA <=> CoA + 3-Oxo-OPC6-CoA (R07895, EC 2.3.1.16). Catalysed by acetyl-CoA acyltransferase: VPUCM_0028, VPUCM_2297.
- 3-Oxo-OPC4-CoA <=> (+)-7-Isojasmonic acid CoA. (+)-7-Isojasmonic acid CoA + Acetyl-CoA <=> CoA + 3-Oxo-OPC4-CoA (R07899, EC 2.3.1.16). Catalysed by acetyl-CoA acyltransferase: VPUCM_0028, VPUCM_2297.
- Acetoacetyl-CoA <=> (R)-3-Hydroxybutanoyl-CoA. (R)-3-Hydroxybutanoyl-CoA + NADP+ <=> Acetoacetyl-CoA + NADPH + H+ (R01977, EC 1.1.1.36). Catalysed by acetoacetyl-CoA reductase: VPUCM_20471.
- 2-Oxoglutarate <=> L-Glutamate. L-Glutamate + NADP+ + H2O <=> 2-Oxoglutarate + Ammonia + NADPH + H+ (R00248, EC 1.4.1.13). Catalysed by glutamate synthase (NADPH) large chain: VPUCM_0474, VPUCM_0476; glutamate synthase (NADPH) small chain: VPUCM_0473, VPUCM_0475.
- 5'-Methylthioadenosine <=> 5-Methylthio-D-ribose. 5'-Methylthioadenosine + H2O <=> Adenine + 5-Methylthio-D-ribose (R01401, EC 3.2.2.9). Catalysed by adenosylhomocysteine nucleosidase: VPUCM_0471, VPUCM_20588.
- 5'-Methylthioadenosine <=> S-Methyl-5-thio-D-ribose 1-phosphate. 5'-Methylthioadenosine + Orthophosphate <=> Adenine + S-Methyl-5-thio-D-ribose 1-phosphate (R01402, EC 2.4.2.28). Catalysed by purine-nucleoside/S-methyl-5'-thioadenosine phosphorylase / adenosine deaminase: VPUCM_0547.
- 4-Methylthio-2-oxobutanoic acid <=> L-Methionine. 4-Methylthio-2-oxobutanoic acid + L-Glutamate <=> L-Methionine + 2-Oxoglutarate (R07396, EC 2.6.1.57). Catalysed by aromatic-amino-acid transaminase: VPUCM_1318.
- (S)-3-Hydroxy-3-methylglutaryl-CoA <=> (R)-Mevalonate. (R)-Mevalonate + CoA + 2 NADP+ <=> (S)-3-Hydroxy-3-methylglutaryl-CoA + 2 NADPH + 2 H+ (R02082, EC 1.1.1.34). Catalysed by hydroxymethylglutaryl-CoA reductase (NADPH): VPUCM_20853.
- trans-Anhydromevalonate 5-phosphate <=> Isopentenyl phosphate. trans-Anhydromevalonate 5-phosphate <=> Isopentenyl phosphate + CO2 (R12895, EC 4.1.1.126). Catalysed by flavin prenyltransferase: VPUCM_0338.
- L-Lysine <=> D-Lysine (R00460, EC 5.1.1.10). Catalysed by amino-acid racemase: VPUCM_2947.
- L-2-Aminoadipate <=> 2-Oxoadipate. L-2-Aminoadipate + 2-Oxoglutarate <=> 2-Oxoadipate + L-Glutamate (R01939, EC 2.6.1.39). Catalysed by 2-aminoadipate transaminase: VPUCM_20379.
- (R)-2-Hydroxyglutarate <=> 2-Oxoglutarate (R13036, EC 1.1.-.-). Catalysed by (R)-2-hydroxyglutarate dehydrogenase: VPUCM_1948.
- Hydrogenobyrinate a,c diamide <=> Cob(II)yrinate a,c diamide. Hydrogenobyrinate a,c diamide + Cobalt ion + ATP + H2O <=> Cob(II)yrinate a,c diamide + Orthophosphate + ADP + H+ (R05227, EC 6.6.1.2). Catalysed by cobaltochelatase CobS: VPUCM_0758.
- Uridine <=> alpha-D-Ribose 1-phosphate. Uridine + Orthophosphate <=> Uracil + alpha-D-Ribose 1-phosphate (R01876, EC 2.4.2.2, 2.4.2.3). Catalysed by uridine phosphorylase: VPUCM_1075, VPUCM_20600; purine/pyrimidine-nucleoside phosphorylase: VPUCM_20051.
- 5-Carboxy-2-pentenoyl-CoA <=> (3S)-3-Hydroxyadipyl-CoA. 5-Carboxy-2-pentenoyl-CoA + H2O <=> (3S)-3-Hydroxyadipyl-CoA (R06942, EC 4.2.1.17). Catalysed by 3-hydroxyacyl-CoA dehydrogenase / enoyl-CoA hydratase / 3-hydroxybutyryl-CoA epimerase: VPUCM_2296; 3-hydroxyacyl-CoA dehydrogenase / enoyl-CoA hydratase / 3-hydroxybutyryl-CoA epimerase / enoyl-CoA isomerase: VPUCM_0029.
- (3S)-3-Hydroxyadipyl-CoA <=> 3-Oxoadipyl-CoA. (3S)-3-Hydroxyadipyl-CoA + NAD+ <=> 3-Oxoadipyl-CoA + NADH + H+ (R06941, EC 1.1.1.35). Catalysed by 3-hydroxyacyl-CoA dehydrogenase / enoyl-CoA hydratase / 3-hydroxybutyryl-CoA epimerase: VPUCM_2296; 3-hydroxyacyl-CoA dehydrogenase / enoyl-CoA hydratase / 3-hydroxybutyryl-CoA epimerase / enoyl-CoA isomerase: VPUCM_0029.
- 3-Oxoadipyl-CoA <=> Succinyl-CoA. Succinyl-CoA + Acetyl-CoA <=> CoA + 3-Oxoadipyl-CoA (R00829, EC 2.3.1.16). Catalysed by acetyl-CoA acyltransferase: VPUCM_0028, VPUCM_2297.
- Coproporphyrin III <=> Fe-coproporphyrin III. Fe-coproporphyrin III + 2 H+ <=> Coproporphyrin III + Fe2+ (R11329, EC 4.99.1.9). Catalysed by protoporphyrin/coproporphyrin ferrochelatase: VPUCM_2400.
- Oxaloacetate <=> L-Aspartate. L-Aspartate + 2-Oxoglutarate <=> Oxaloacetate + L-Glutamate (R00355, EC 2.6.1.1). Catalysed by aspartate aminotransferase: VPUCM_20830.
- Pyruvate <=> L-Alanine. L-Alanine + 2-Oxoglutarate <=> Pyruvate + L-Glutamate (R00258, EC 2.6.1.2). Catalysed by alanine-synthesizing transaminase: VPUCM_1028.
- N-Acetyl-L-citrulline <=> L-Citrulline. N-Acetyl-L-citrulline + H2O <=> Acetate + L-Citrulline (R09107, EC 3.5.1.16). Catalysed by acetylornithine deacetylase: VPUCM_2862.
- Anthraniloyl-CoA <=> 2-Methylquinolin-4-ol. Anthraniloyl-CoA + 2 Malonyl-CoA <=> 2-Methylquinolin-4-ol + 3 CO2 + 3 CoA (R12049, EC 2.3.1.-). Catalysed by acyl carrier protein: VPUCM_0995, VPUCM_0996, VPUCM_2124.
- Indoleglycerol phosphate <=> Indole. Indoleglycerol phosphate <=> Indole + D-Glyceraldehyde 3-phosphate (R02340, EC 4.2.1.20). Catalysed by tryptophan synthase alpha chain: VPUCM_1257; tryptophan synthase beta chain: VPUCM_1258, VPUCM_21058.
- Acetate <=> Acetyl-CoA. ATP + Acetate + CoA <=> AMP + Diphosphate + Acetyl-CoA (R00235, EC 6.2.1.1). Catalysed by acetyl-CoA synthetase: VPUCM_2976.
- 5,10-Methylenetetrahydrofolate <=> 5-Methyltetrahydrofolate. 5-Methyltetrahydrofolate + NAD+ <=> 5,10-Methylenetetrahydrofolate + NADH + H+ (R07168, EC 1.5.1.54). Catalysed by methylenetetrahydrofolate reductase (NADH): VPUCM_2865.
- 2-Dehydro-3-deoxy-D-gluconate <=> 2-Dehydro-3-deoxy-6-phospho-D-gluconate. ATP + 2-Dehydro-3-deoxy-D-gluconate <=> ADP + 2-Dehydro-3-deoxy-6-phospho-D-gluconate (R01541, EC 2.7.1.45). Catalysed by 2-dehydro-3-deoxygluconokinase: VPUCM_20076.
- Thiamin monophosphate <=> Thiamine. Thiamin monophosphate + H2O <=> Thiamine + Orthophosphate (R02135, EC 3.1.3.1, 3.1.3.100). Catalysed by alkaline phosphatase: VPUCM_20979, VPUCM_2251; ribosome biogenesis GTPase / thiamine phosphate phosphatase: VPUCM_21451, VPUCM_2920.
- UDP-N-acetyl-alpha-D-glucosamine <=> UDP-2-acetamido-4-dehydro-2,6-dideoxyglucose. UDP-N-acetyl-alpha-D-glucosamine <=> UDP-2-acetamido-4-dehydro-2,6-dideoxyglucose + H2O (R10266, EC 4.2.1.135). Catalysed by UDP-N-acetylglucosamine 4,6-dehydratase: VPUCM_0200.
- UDP-2-acetamido-4-dehydro-2,6-dideoxyglucose <=> UDP-2-acetamido-4-amino-2,4,6-trideoxy-alpha-D-glucose. UDP-2-acetamido-4-amino-2,4,6-trideoxy-alpha-D-glucose + 2-Oxoglutarate <=> UDP-2-acetamido-4-dehydro-2,6-dideoxyglucose + L-Glutamate (R04529, EC 2.6.1.34). Catalysed by UDP-4-amino-4,6-dideoxy-N-acetyl-beta-L-idosamine transaminase / UDP-N-acetylbacillosamine transaminase: VPUCM_0201.
- UDP-2-acetamido-4-(D-alanylamino)-2,4,6-trideoxy-alpha-D-mannopyranose <=> 2-Acetamido-4-(D-alanylamino)-2,4,6-trideoxy-D-mannopyranose. UDP-2-acetamido-4-(D-alanylamino)-2,4,6-trideoxy-alpha-D-mannopyranose + H2O <=> 2-Acetamido-4-(D-alanylamino)-2,4,6-trideoxy-D-mannopyranose + UDP (R12559, EC 3.6.1.-). Catalysed by UDP-2,4-diacetamido-2,4,6-trideoxy-beta-L-gulopyranose hydrolase / UDP-2-acetamido-4-(D-alanylamino)-2,4,6-trideoxy-alpha-D-mannopyranose hydrolase: VPUCM_0205.
- Starch <=> Maltodextrin. Starch + n H2O <=> (n+1) Maltodextrin (R11261, EC 3.2.1.68). Catalysed by isoamylase: VPUCM_21466.
- L-Threonine <=> 2-Oxobutanoate. L-Threonine <=> 2-Oxobutanoate + Ammonia (R00996, EC 4.3.1.19). Catalysed by threonine dehydratase: VPUCM_3144.
- (Gal)1 (GlcNAc)2 (S)1 <=> (Gal)1 (GlcNAc)1 (S)1. G13074 + H2O <=> G01391 + N-Acetyl-D-glucosamine (R07809, EC 3.2.1.52). Catalysed by hexosaminidase: VPUCM_2469, VPUCM_2576.
- (Gal)1 (GlcNAc)2 (S)2 <=> (Gal)1 (GlcNAc)1 (S)1. G13073 + H2O <=> G01391 + N-Acetyl-D-glucosamine 6-sulfate (R07810, EC 3.2.1.52). Catalysed by hexosaminidase: VPUCM_2469, VPUCM_2576.
- 7,8-Dihydroneopterin 3'-triphosphate <=> 6-Pyruvoyltetrahydropterin. 7,8-Dihydroneopterin 3'-triphosphate <=> 6-Pyruvoyltetrahydropterin + Triphosphate (R04286, EC 4.2.3.12). Catalysed by 6-pyruvoyltetrahydropterin/6-carboxytetrahydropterin synthase: VPUCM_1326.
- Ammonia <=> L-Glutamine. ATP + L-Glutamate + Ammonia <=> ADP + Orthophosphate + L-Glutamine (R00253, EC 6.3.1.2). Catalysed by glutamine synthetase: VPUCM_0115.
- (2R)-3-Sulfolactate <=> 3-Sulfopyruvate. (2R)-3-Sulfolactate + NAD+ <=> 3-Sulfopyruvate + NADH + H+ (R07136, EC 1.1.1.37). Catalysed by malate dehydrogenase: VPUCM_0347.
- 3-Oxopropanoate <=> Acetyl-CoA. 3-Oxopropanoate + CoA + NAD+ <=> Acetyl-CoA + CO2 + NADH + H+ (R00705, EC 1.2.1.18, 1.2.1.27). Catalysed by malonate-semialdehyde dehydrogenase (acetylating) / methylmalonate-semialdehyde dehydrogenase: VPUCM_20556, VPUCM_21021.
- 3-Oxopropanoate <=> Acetyl-CoA. 3-Oxopropanoate + CoA + NADP+ <=> Acetyl-CoA + CO2 + NADPH + H+ (R00706, EC 1.2.1.18). Catalysed by malonate-semialdehyde dehydrogenase (acetylating) / methylmalonate-semialdehyde dehydrogenase: VPUCM_20556, VPUCM_21021.
- O-Phospho-L-homoserine <=> L-Threonine. O-Phospho-L-homoserine + H2O <=> L-Threonine + Orthophosphate (R01466, EC 4.2.3.1). Catalysed by threonine synthase: VPUCM_0487.
- Reduced FMN <=> FMN. Reduced FMN + NAD+ <=> FMN + NADH + H+ (R05705, EC 1.5.1.41). Catalysed by NAD(P)H-flavin reductase: VPUCM_3077.
- 5-Carboxymethyl-2-hydroxymuconate <=> 5-Carboxy-2-oxohept-3-enedioate (R04379, EC 5.3.3.10). Catalysed by 5-carboxymethyl-2-hydroxymuconate isomerase: VPUCM_0265.
- Ascorbate <=> L-Ascorbate 6-phosphate. Protein N(pi)-phospho-L-histidine + Ascorbate <=> Protein histidine + L-Ascorbate 6-phosphate (R07671, EC 2.7.1.194). Catalysed by ascorbate PTS system EIIA or EIIAB component: VPUCM_20224; ascorbate PTS system EIIB component: VPUCM_20223; ascorbate PTS system EIIC component: VPUCM_20222.
- 1-Dephospho-KDO2-lipid A <=> 1-PEtN-KDO2-lipid A. Phosphatidylethanolamine + 1-Dephospho-KDO2-lipid A <=> Diacylglycerol + 1-PEtN-KDO2-lipid A (R12202, EC 2.7.8.43). Catalysed by lipid A ethanolaminephosphotransferase: VPUCM_20416.
- 4'-Dephosphorylated 1-PEtN-KDO-lipid A <=> H. pylori KDO-lipid A. 4'-Dephosphorylated 1-PEtN-KDO-lipid A + H2O <=> H. pylori KDO-lipid A + (R)-3-(Tetradecanoyloxy)hexadecanoic acid (R12204, EC 3.1.1.-). Catalysed by lipid A 3-O-deacylase: VPUCM_1105.
- L-Serine <=> Pyruvate. L-Serine <=> Pyruvate + Ammonia (R00220, EC 4.3.1.17, 4.3.1.19). Catalysed by L-serine dehydratase: VPUCM_1329, VPUCM_20246; threonine dehydratase: VPUCM_3144.
- 8-Amino-7-(carboxyamino)nonanoate <=> Dethiobiotin. 8-Amino-7-(carboxyamino)nonanoate + ATP <=> Dethiobiotin + ADP + Orthophosphate (R12934, EC 6.3.3.3). Catalysed by dethiobiotin synthetase: VPUCM_1194.
- Decaprenol phosphate + UDP-N-acetyl-D-glucosamine <=> GlcNAc-pyrophosphoryldecaprenol. UDP-N-acetyl-D-glucosamine + Decaprenol phosphate <=> UMP + GlcNAc-pyrophosphoryldecaprenol (R12075, EC 2.7.8.35). Catalysed by UDP-GlcNAc:undecaprenyl-phosphate/decaprenyl-phosphate GlcNAc-1-phosphate transferase: VPUCM_0216, VPUCM_0234.
- S-Adenosyl-L-methionine <=> S-Adenosyl-L-homocysteine. S-Adenosyl-L-methionine + DNA cytosine <=> S-Adenosyl-L-homocysteine + 5-Methylcytosine in DNA (R04858, EC 2.1.1.37). Catalysed by DNA (cytosine-5)-methyltransferase 1: VPUCM_p0001.
- 1D-myo-Inositol 3-phosphate <=> myo-Inositol. 1D-myo-Inositol 3-phosphate + H2O <=> myo-Inositol + Orthophosphate (R01187, EC 3.1.3.25). Catalysed by myo-inositol-1(or 4)-monophosphatase: VPUCM_0578.
- (S)-Malate <=> Pyruvate + CO2. (S)-Malate + NADP+ <=> Pyruvate + CO2 + NADPH + H+ (R00216, EC 1.1.1.40). Catalysed by malate dehydrogenase (oxaloacetate-decarboxylating)(NADP+): VPUCM_2869.
- sn-Glycerol 3-phosphate <=> 1-Acyl-sn-glycerol 3-phosphate. sn-Glycerol 3-phosphate + Acyl-CoA <=> 1-Acyl-sn-glycerol 3-phosphate + CoA (R00851, EC 2.3.1.15). Catalysed by glycerol-3-phosphate O-acyltransferase: VPUCM_3032.
- 1-Acyl-sn-glycerol 3-phosphate <=> Phosphatidate. Phosphatidate + CoA <=> 1-Acyl-sn-glycerol 3-phosphate + Acyl-CoA (R02241, EC 2.3.1.51). Catalysed by 1-acyl-sn-glycerol-3-phosphate acyltransferase: VPUCM_2757.
- (S)-1-Pyrroline-5-carboxylate <=> L-Proline. L-Proline + NAD+ <=> (S)-1-Pyrroline-5-carboxylate + NADH + H+ (R01248, EC 1.5.1.2). Catalysed by pyrroline-5-carboxylate reductase: VPUCM_2699.
- 1,6-Anhydro-N-acetyl-beta-muramate <=> N-Acetylmuramic acid 6-phosphate. ATP + 1,6-Anhydro-N-acetyl-beta-muramate + H2O <=> ADP + N-Acetylmuramic acid 6-phosphate (R12755, EC 2.7.1.170). Catalysed by anhydro-N-acetylmuramic acid kinase: VPUCM_0532.
- Prephenate <=> 3-(4-Hydroxyphenyl)pyruvate. Prephenate + NAD+ <=> 3-(4-Hydroxyphenyl)pyruvate + CO2 + NADH + H+ (R01728, EC 1.3.1.12). Catalysed by chorismate mutase / prephenate dehydrogenase: VPUCM_0535.
- Prephenate <=> L-Arogenate. Oxaloacetate + L-Arogenate <=> L-Aspartate + Prephenate (R01731, EC 2.6.1.57). Catalysed by aromatic-amino-acid transaminase: VPUCM_1318.
- alpha-D-Glucose 6-phosphate <=> D-Glucose 1-phosphate. D-Glucose 1-phosphate <=> alpha-D-Glucose 6-phosphate (R00959, EC 5.4.2.2). Catalysed by phosphoglucomutase: VPUCM_2385.
- L-Ornithine <=> D-Ornithine (R00672, EC 5.1.1.10). Catalysed by amino-acid racemase: VPUCM_2947.
- L-Arogenate <=> L-Phenylalanine. L-Arogenate <=> L-Phenylalanine + H2O + CO2 (R00691, EC 4.2.1.51, 4.2.1.91). Catalysed by cyclohexadienyl dehydratase: VPUCM_3147; chorismate mutase / prephenate dehydratase: VPUCM_0542.
- N-Acetyl-D-glucosamine <=> N-Acetyl-D-glucosamine 6-phosphate. ATP + N-Acetyl-D-glucosamine <=> ADP + N-Acetyl-D-glucosamine 6-phosphate (R01201, EC 2.7.1.59). Catalysed by N-acetylglucosamine kinase: VPUCM_1537.
- L-Ornithine <=> Putrescine. L-Ornithine <=> Putrescine + CO2 (R00670, EC 4.1.1.17). Catalysed by ornithine decarboxylase: VPUCM_21457.
- Thiosulfate <=> Tetrathionate. 2 Thiosulfate + 2 Ferricytochrome c <=> Tetrathionate + 2 Ferrocytochrome c (R00029, EC 1.8.2.2). Catalysed by thiosulfate dehydrogenase: VPUCM_2089.
- Hexadecanoic acid <=> Palmitoyl-CoA. ATP + Hexadecanoic acid + CoA <=> AMP + Palmitoyl-CoA + Diphosphate (R01280, EC 6.2.1.3). Catalysed by long-chain-fatty-acid---CoA ligase: VPUCM_0372, VPUCM_0971, VPUCM_1255, VPUCM_20526.
- D-Ribose 5-phosphate <=> 5-Phospho-alpha-D-ribose 1-diphosphate. ATP + D-Ribose 5-phosphate <=> AMP + 5-Phospho-alpha-D-ribose 1-diphosphate (R01049, EC 2.7.6.1). Catalysed by ribose-phosphate pyrophosphokinase: VPUCM_2484.
- Hydrogen sulfide <=> Sulfur. Hydrogen sulfide + 2 Ferricytochrome c <=> Sulfur + 2 Ferrocytochrome c + 2 H+ (R09499, EC 1.8.2.3). Catalysed by cytochrome subunit of sulfide dehydrogenase: VPUCM_1996.
- 2-Oxoadipate <=> Glutaryl-CoA. 2-Oxoadipate + CoA + NAD+ <=> Glutaryl-CoA + CO2 + NADH + H+ (R01933, EC 1.2.1.-). Catalysed by dihydrolipoyl dehydrogenase: VPUCM_2603; 2-oxoglutarate dehydrogenase E2 component (dihydrolipoamide succinyltransferase): VPUCM_2376.
- Malonyl-[acyl-carrier protein] + Hexadecanoyl-[acp] <=> 3-Oxostearoyl-[acp]. Hexadecanoyl-[acp] + Malonyl-[acyl-carrier protein] <=> 3-Oxostearoyl-[acp] + Acyl-carrier protein + CO2 (R07762, EC 2.3.1.179, 2.3.1.41). Catalysed by 3-oxoacyl-[acyl-carrier-protein] synthase I: VPUCM_0985, VPUCM_2283; 3-oxoacyl-[acyl-carrier-protein] synthase II: VPUCM_0982, VPUCM_2123.
- 3-Oxostearoyl-[acp] <=> (3R)-3-Hydroxyoctadecanoyl-[acyl-carrier protein]. 3-Oxostearoyl-[acp] + NADPH + H+ <=> (3R)-3-Hydroxyoctadecanoyl-[acyl-carrier protein] + NADP+ (R07763, EC 1.1.1.100). Catalysed by 3-oxoacyl-[acyl-carrier protein] reductase: VPUCM_0983, VPUCM_20387, VPUCM_20561, VPUCM_21016, VPUCM_2125.
- (3R)-3-Hydroxyoctadecanoyl-[acyl-carrier protein] <=> (2E)-Octadecenoyl-[acp]. (3R)-3-Hydroxyoctadecanoyl-[acyl-carrier protein] <=> (2E)-Octadecenoyl-[acp] + H2O (R07764, EC 2.3.1.-, 4.2.1.-). Catalysed by 3-hydroxyacyl-[acyl-carrier-protein] dehydratase: VPUCM_0930.
- Retinol <=> Retinal. Retinol + NAD+ <=> Retinal + NADH + H+ (R02124, EC 1.1.1.1). Catalysed by S-(hydroxymethyl)glutathione dehydrogenase / alcohol dehydrogenase: VPUCM_20065.
- CoA <=> Acyl-carrier protein. CoA + Apo-[acyl-carrier protein] <=> Adenosine 3',5'-bisphosphate + Acyl-carrier protein (R01625, EC 2.7.8.7). Catalysed by holo-[acyl-carrier protein] synthase: VPUCM_2654.
- Acyl-carrier protein <=> Pantetheine 4'-phosphate. Acyl-carrier protein + H2O <=> Pantetheine 4'-phosphate + Apo-[acyl-carrier protein] (R01623, EC 3.1.4.14). Catalysed by acyl carrier protein phosphodiesterase: VPUCM_20745.
- Pantetheine 4'-phosphate <=> Dephospho-CoA. Dephospho-CoA + H2O <=> Pantetheine 4'-phosphate + AMP (R03036, EC 3.6.1.9). Catalysed by nucleoside triphosphate diphosphatase: VPUCM_2650.
- Acetoacetyl-CoA <=> Acetoacetate. ATP + Acetoacetate + CoA <=> AMP + Diphosphate + Acetoacetyl-CoA (R01357, EC 6.2.1.16). Catalysed by acetoacetyl-CoA synthetase: VPUCM_20520, VPUCM_21067.
- (S)-3-Hydroxybutanoyl-CoA <=> (R)-3-Hydroxybutanoyl-CoA (R03276, EC 5.1.2.3). Catalysed by 3-hydroxyacyl-CoA dehydrogenase / enoyl-CoA hydratase / 3-hydroxybutyryl-CoA epimerase: VPUCM_2296; 3-hydroxyacyl-CoA dehydrogenase / enoyl-CoA hydratase / 3-hydroxybutyryl-CoA epimerase / enoyl-CoA isomerase: VPUCM_0029.
- (R)-3-Hydroxybutanoyl-CoA <=> Poly-beta-hydroxybutyrate. n (R)-3-Hydroxybutanoyl-CoA <=> Poly-beta-hydroxybutyrate + n CoA (R04254, EC 2.3.1.304). Catalysed by poly[(R)-3-hydroxyalkanoate] polymerase subunit PhaC: VPUCM_20474.
- Crotonoyl-CoA <=> Butanoyl-CoA. Butanoyl-CoA + NAD+ <=> Crotonoyl-CoA + NADH + H+ (R01171, EC 1.3.1.44). Catalysed by enoyl-[acyl-carrier protein] reductase / trans-2-enoyl-CoA reductase (NAD+): VPUCM_1986, VPUCM_20776.
- 3-Oxopropanoate <=> beta-Alanine. beta-Alanine + 2-Oxoglutarate <=> 3-Oxopropanoate + L-Glutamate (R00908, EC 2.6.1.19). Catalysed by 4-aminobutyrate aminotransferase / (S)-3-amino-2-methylpropionate transaminase / 5-aminovalerate transaminase: VPUCM_1852.
- Propanoyl-CoA <=> Propanoyl phosphate. Propanoyl-CoA + Orthophosphate <=> Propanoyl phosphate + CoA (R00921, EC 2.3.1.8). Catalysed by phosphate acetyltransferase: VPUCM_1133.
- Propanoyl-CoA <=> 2-Methylacetoacetyl-CoA. Propanoyl-CoA + Acetyl-CoA <=> CoA + 2-Methylacetoacetyl-CoA (R00927, EC 2.3.1.16). Catalysed by acetyl-CoA acyltransferase: VPUCM_0028, VPUCM_2297.
- Propanoyl-CoA <=> Enzyme N6-(S-propyldihydrolipoyl)lysine. Propanoyl-CoA + Enzyme N6-(dihydrolipoyl)lysine <=> CoA + Enzyme N6-(S-propyldihydrolipoyl)lysine (R10998, EC 2.3.1.168). Catalysed by 2-oxoisovalerate dehydrogenase E2 component (dihydrolipoyl transacylase): VPUCM_20993.
- Fumarate <=> L-Aspartate. L-Aspartate <=> Fumarate + Ammonia (R00490, EC 4.3.1.1). Catalysed by aspartate ammonia-lyase: VPUCM_2961.
- L-Glutamate <=> L-Glutamine. L-Glutamine + H2O <=> L-Glutamate + Ammonia (R00256, EC 3.5.1.2, 6.3.5.5). Catalysed by glutaminase: VPUCM_2705; carbamoyl-phosphate synthase large subunit: VPUCM_0462; carbamoyl-phosphate synthase small subunit: VPUCM_0461.
- L-Glutamate <=> D-Glutamate (R00260, EC 5.1.1.3). Catalysed by glutamate racemase: VPUCM_3022.
- 2-Oxoglutarate <=> L-Glutamate. 2 L-Glutamate + NADP+ <=> L-Glutamine + 2-Oxoglutarate + NADPH + H+ (R00114, EC 1.4.1.13). Catalysed by glutamate synthase (NADPH) large chain: VPUCM_0474, VPUCM_0476; glutamate synthase (NADPH) small chain: VPUCM_0473, VPUCM_0475.
- L-Glutamate <=> (S)-1-Pyrroline-5-carboxylate. (S)-1-Pyrroline-5-carboxylate + NAD+ + 2 H2O <=> L-Glutamate + NADH + H+ (R00707, EC 1.2.1.88). Catalysed by RHH-type transcriptional regulator, proline utilization regulon repressor / proline dehydrogenase / delta 1-pyrroline-5-carboxylate dehydrogenase: VPUCM_21531.
- 2-Oxoglutarate <=> L-Glutamate. L-Glutamate + NAD+ + H2O <=> 2-Oxoglutarate + Ammonia + NADH + H+ (R00243, EC 1.4.1.2). Catalysed by glutamate dehydrogenase: VPUCM_1680.
- (4R)-4-Hydroxy-2-oxoglutarate <=> L-erythro-4-Hydroxyglutamate. L-erythro-4-Hydroxyglutamate + 2-Oxoglutarate <=> (4R)-4-Hydroxy-2-oxoglutarate + L-Glutamate (R05052, EC 2.6.1.1). Catalysed by aspartate aminotransferase: VPUCM_20830.
- L-erythro-4-Hydroxyglutamate <=> L-1-Pyrroline-3-hydroxy-5-carboxylate. L-1-Pyrroline-3-hydroxy-5-carboxylate + NAD+ + 2 H2O <=> L-erythro-4-Hydroxyglutamate + NADH + H+ (R04444, EC 1.2.1.88). Catalysed by RHH-type transcriptional regulator, proline utilization regulon repressor / proline dehydrogenase / delta 1-pyrroline-5-carboxylate dehydrogenase: VPUCM_21531.
- L-erythro-4-Hydroxyglutamate <=> L-1-Pyrroline-3-hydroxy-5-carboxylate. L-1-Pyrroline-3-hydroxy-5-carboxylate + NADP+ + 2 H2O <=> L-erythro-4-Hydroxyglutamate + NADPH + H+ (R04445, EC 1.2.1.88). Catalysed by RHH-type transcriptional regulator, proline utilization regulon repressor / proline dehydrogenase / delta 1-pyrroline-5-carboxylate dehydrogenase: VPUCM_21531.
- L-erythro-4-Hydroxyglutamate <=> L-4-Hydroxyglutamate semialdehyde. L-erythro-4-Hydroxyglutamate + NADH + H+ <=> L-4-Hydroxyglutamate semialdehyde + NAD+ + H2O (R05051, EC 1.2.1.88). Catalysed by RHH-type transcriptional regulator, proline utilization regulon repressor / proline dehydrogenase / delta 1-pyrroline-5-carboxylate dehydrogenase: VPUCM_21531.
- L-Serine + Glyoxylate <=> Glycine + Hydroxypyruvate. L-Serine + Pyruvate <=> Hydroxypyruvate + L-Alanine (R00585, EC 2.6.1.51). Catalysed by alanine-glyoxylate transaminase / serine-glyoxylate transaminase / serine-pyruvate transaminase: VPUCM_2817.
- Pyridoxine <=> Pyridoxine phosphate. ATP + Pyridoxine <=> ADP + Pyridoxine phosphate (R01909, EC 2.7.1.35). Catalysed by pyridoxine kinase: VPUCM_21454.
- Pyridoxine <=> Pyridoxine phosphate. Pyridoxine + Orthophosphate <=> Pyridoxine phosphate + H2O (R01911, EC 3.1.3.74). Catalysed by sugar-phosphatase / pyridoxal phosphatase: VPUCM_3059.
- Glycine <=> L-2-Amino-3-oxobutanoic acid. Acetyl-CoA + Glycine <=> CoA + L-2-Amino-3-oxobutanoic acid (R00371, EC 2.3.1.29). Catalysed by glycine C-acetyltransferase: VPUCM_21339.
- Glycine <=> L-Threonine. L-Threonine <=> Glycine + Acetaldehyde (R00751, EC 4.1.2.48). Catalysed by threonine aldolase: VPUCM_20895.
- L-Threonine <=> L-2-Amino-3-oxobutanoic acid. L-Threonine + NAD+ <=> L-2-Amino-3-oxobutanoic acid + NADH + H+ (R01465, EC 1.1.1.103). Catalysed by threonine 3-dehydrogenase: VPUCM_21338.
- Ammonia <=> Hydroxylamine. Ammonia + NAD+ + H2O <=> Hydroxylamine + NADH + H+ (R00143, EC 1.7.99.1). Catalysed by hydroxylamine reductase: VPUCM_2026.
- Pyruvate <=> (S)-Lactate. (S)-Lactate + 2 Ferricytochrome c <=> Pyruvate + 2 Ferrocytochrome c + 2 H+ (R00196, EC 1.1.2.3). Catalysed by L-lactate dehydrogenase (cytochrome): VPUCM_21329.
- Acetate <=> Acetyl adenylate. ATP + Acetate <=> Diphosphate + Acetyl adenylate (R00316, EC 6.2.1.1). Catalysed by acetyl-CoA synthetase: VPUCM_2976.
- Acetyl adenylate <=> Acetyl-CoA. Acetyl adenylate + CoA <=> AMP + Acetyl-CoA (R00236, EC 6.2.1.1). Catalysed by acetyl-CoA synthetase: VPUCM_2976.
- Acetaldehyde <=> Acetate. Acetaldehyde + NADP+ + H2O <=> Acetate + NADPH + H+ (R00711, EC 1.2.1.-). Catalysed by aldehyde dehydrogenase: VPUCM_1783.
- Acetaldehyde <=> Phosphonoacetaldehyde. Phosphonoacetaldehyde + H2O <=> Acetaldehyde + Orthophosphate (R00747, EC 3.11.1.1). Catalysed by phosphonoacetaldehyde hydrolase: VPUCM_20226.
- Acetyl phosphate <=> Acetate. Acetyl phosphate + H2O <=> Acetate + Orthophosphate (R00317, EC 3.6.1.7). Catalysed by acylphosphatase: VPUCM_1703.
- Pyruvate <=> Acetyl-CoA. Pyruvate + CoA + NAD+ <=> Acetyl-CoA + CO2 + NADH + H+ (R00209, EC 1.2.1.104). Catalysed by pyruvate dehydrogenase E1 component: VPUCM_2605; dihydrolipoyl dehydrogenase: VPUCM_2603; pyruvate dehydrogenase E2 component (dihydrolipoyllysine-residue acetyltransferase): VPUCM_2604.
- Pyruvate <=> Acetyl-CoA. Acetyl-CoA + Formate <=> CoA + Pyruvate (R00212, EC 2.3.1.54). Catalysed by formate C-acetyltransferase: VPUCM_1106.
- Pyruvate <=> (S)-Lactate. (S)-Lactate + NAD+ <=> Pyruvate + NADH + H+ (R00703, EC 1.1.1.27). Catalysed by L-lactate dehydrogenase: VPUCM_20140.
- Pyruvate <=> (R)-Lactate. (R)-Lactate + NAD+ <=> Pyruvate + NADH + H+ (R00704, EC 1.1.1.28). Catalysed by D-lactate dehydrogenase (quinone): VPUCM_20890; D-lactate dehydrogenase: VPUCM_20137.
- Pyruvate <=> L-Cysteine. L-Cysteine + H2O <=> Hydrogen sulfide + Pyruvate + Ammonia (R00782, EC 4.4.1.13, 4.4.1.28). Catalysed by cysteine-S-conjugate beta-lyase: VPUCM_2033; L-cysteine desulfidase: VPUCM_1046.
- L-Cystine <=> Thiocysteine. L-Cystine + H2O <=> Pyruvate + Ammonia + Thiocysteine (R02408, EC 4.4.1.13). Catalysed by cysteine-S-conjugate beta-lyase: VPUCM_2033.
- L-Cysteate <=> 3-Sulfopyruvate. L-Cysteate + 2-Oxoglutarate <=> 3-Sulfopyruvate + L-Glutamate (R02433, EC 2.6.1.1). Catalysed by aspartate aminotransferase: VPUCM_20830.
- D-Alanine <=> D-Alanyl-D-alanine. ATP + 2 D-Alanine <=> ADP + Orthophosphate + D-Alanyl-D-alanine (R01150, EC 6.3.2.4). Catalysed by D-alanine-D-alanine ligase: VPUCM_20791.
- Pyruvate <=> Mercaptopyruvate. Mercaptopyruvate + Thioredoxin <=> Hydrogen sulfide + Pyruvate + Thioredoxin disulfide (R03105, EC 2.8.1.2). Catalysed by thiosulfate/3-mercaptopyruvate sulfurtransferase: VPUCM_2016, VPUCM_20503.
- L-Cysteine <=> D-Cysteine (R00903, EC 5.1.1.10). Catalysed by amino-acid racemase: VPUCM_2947.
- 3-Sulfinylpyruvate <=> 3-Sulfino-L-alanine. 3-Sulfino-L-alanine + 2-Oxoglutarate <=> 3-Sulfinylpyruvate + L-Glutamate (R02619, EC 2.6.1.1). Catalysed by aspartate aminotransferase: VPUCM_20830.
- L-Cysteine + [Enzyme]-cysteine <=> [Enzyme]-S-sulfanylcysteine. [Enzyme]-cysteine + L-Cysteine <=> [Enzyme]-S-sulfanylcysteine + L-Alanine (R07460, EC 2.8.1.7). Catalysed by cysteine desulfurase: VPUCM_0581.
- Pyruvate <=> (R)-Lactate. (R)-Lactate + Quinone <=> Pyruvate + Hydroquinone (R11591, EC 1.1.5.12). Catalysed by D-lactate dehydrogenase (quinone): VPUCM_20890.
- Mercaptopyruvate <=> L-Cysteine. L-Cysteine + 2-Oxoglutarate <=> Mercaptopyruvate + Glutamate (R00896, EC 2.6.1.1). Catalysed by aspartate aminotransferase: VPUCM_20830.
- Methylglyoxal <=> Hydroxyacetone. Methylglyoxal + NADPH + H+ <=> Hydroxyacetone + NADP+ (R02528, EC 1.1.1.-). Catalysed by NADP-dependent alcohol dehydrogenase: VPUCM_20732.
- Phosphoenolpyruvate <=> Pyruvate. Nucleoside triphosphate + Pyruvate <=> NDP + Phosphoenolpyruvate (R02320, EC 2.7.1.40). Catalysed by pyruvate kinase: VPUCM_0377, VPUCM_20726, VPUCM_2112.
- Oxaloacetate <=> L-Aspartate. L-Aspartate + H2O + Oxygen <=> Oxaloacetate + Ammonia + Hydrogen peroxide (R00357, EC 1.4.3.16). Catalysed by L-aspartate oxidase: VPUCM_2665.
- Oxaloacetate <=> Pyruvate. Oxaloacetate + 2 Sodium cation <=> Pyruvate + CO2 + 2 Sodium cation (R12212, EC 7.2.4.2). Catalysed by oxaloacetate decarboxylase (Na+ extruding) subunit alpha: VPUCM_2630; oxaloacetate decarboxylase (Na+ extruding) subunit gamma: VPUCM_2631; carboxybiotin decarboxylase: VPUCM_2629.
- Glyoxylate <=> Glycolate. Glycolate + NAD+ <=> Glyoxylate + NADH + H+ (R00717, EC 1.1.1.29). Catalysed by glycerate dehydrogenase: VPUCM_2778.
